A KEGG organism pathway
Organism: Pandoraea sp. NE5 (Prokaryotes > Bacteria > Betaproteobacteria > Pandoraea) (part 6 of 8)
Derived from the reference map by orthology, which does not show that the pathway is active here.

Further reactions:
- 1D-myo-Inositol 3-phosphate <=> myo-Inositol. 1D-myo-Inositol 3-phosphate + H2O <=> myo-Inositol + Orthophosphate (R01187, EC 3.1.3.25). Catalysed by myo-inositol-1(or 4)-monophosphatase: suhB (PanNE5_41600).
- N4-Acetylaminobutanal <=> 4-Acetamidobutanoate. N4-Acetylaminobutanal + NAD+ + H2O <=> 4-Acetamidobutanoate + NADH + H+ (R05050, EC 1.2.1.3). Catalysed by aldehyde dehydrogenase (NAD+): PanNE5_00890, PanNE5_01810, PanNE5_27970, PanNE5_37000, aldA.
- (S)-Malate <=> Pyruvate + CO2. (S)-Malate + NADP+ <=> Pyruvate + CO2 + NADPH + H+ (R00216, EC 1.1.1.40). Catalysed by malate dehydrogenase (oxaloacetate-decarboxylating)(NADP+): maeB-2 (PanNE5_16980), maeB_1 (PanNE5_20360), maeB_2 (PanNE5_24560).
- 1-Acyl-sn-glycerol 3-phosphate <=> Phosphatidate. Phosphatidate + CoA <=> 1-Acyl-sn-glycerol 3-phosphate + Acyl-CoA (R02241, EC 2.3.1.51). Catalysed by 1-acyl-sn-glycerol-3-phosphate acyltransferase: PanNE5_20730, PanNE5_21290.
- cis-4-Hydroxy-D-proline <=> 1-Pyrroline-4-hydroxy-2-carboxylate. cis-4-Hydroxy-D-proline + Acceptor <=> 1-Pyrroline-4-hydroxy-2-carboxylate + Reduced acceptor (R11428, EC 1.5.99.-). Catalysed by D-hydroxyproline dehydrogenase subunit gamma: PanNE5_31200.
- 2,5-Dioxopentanoate <=> 2-Oxoglutarate. 2,5-Dioxopentanoate + NADP+ + H2O <=> 2-Oxoglutarate + NADPH + H+ (R00264, EC 1.2.1.26, 1.2.1.3). Catalysed by aldehyde dehydrogenase (NAD+): PanNE5_00890, PanNE5_01810, PanNE5_27970, PanNE5_37000, aldA; 2,5-dioxopentanoate dehydrogenase: PanNE5_22860.
- dTDP-4-oxo-6-deoxy-D-glucose <=> dTDP-4-amino-4,6-dideoxy-D-galactose. dTDP-4-amino-4,6-dideoxy-D-galactose + 2-Oxoglutarate <=> dTDP-4-oxo-6-deoxy-D-glucose + L-Glutamate (R04438, EC 2.6.1.59). Catalysed by dTDP-4-amino-4,6-dideoxygalactose transaminase: b3791 (PanNE5_17200).
- Prephenate <=> 3-(4-Hydroxyphenyl)pyruvate. Prephenate + NAD+ <=> 3-(4-Hydroxyphenyl)pyruvate + CO2 + NADH + H+ (R01728, EC 1.3.1.12). Catalysed by prephenate dehydrogenase: PanNE5_02520.
- Prephenate <=> L-Arogenate. Oxaloacetate + L-Arogenate <=> L-Aspartate + Prephenate (R01731, EC 2.6.1.57). Catalysed by aromatic-amino-acid transaminase: tyrB-1, tyrB-2.
- 1-Acylglycerol <=> Glycerol. 1-Acylglycerol + H2O <=> Glycerol + Fatty acid (R01351, EC 3.1.1.23). Catalysed by acylglycerol lipase: PanNE5_02280.
- Benzaldehyde <=> Benzoate. Benzaldehyde + NAD+ + H2O <=> Benzoate + NADH + H+ (R01419, EC 1.2.1.28). Catalysed by benzaldehyde dehydrogenase (NAD): PanNE5_11540.
- L-Arogenate <=> L-Phenylalanine. L-Arogenate <=> L-Phenylalanine + H2O + CO2 (R00691, EC 4.2.1.51, 4.2.1.91). Catalysed by cyclohexadienyl dehydratase: pheC; chorismate mutase / prephenate dehydratase: PanNE5_02530.
- UDP-glucuronate <=> UDP-D-xylose. UDP-glucuronate <=> UDP-D-xylose + CO2 (R01384, EC 4.1.1.35). Catalysed by UDP-glucuronate decarboxylase: PanNE5_16610.
- Nitrate <=> Nitrite. Nitrate + Hydroquinone <=> Nitrite + Quinone + H2O (R09497, EC 1.7.5.1). Catalysed by nitrate reductase / nitrite oxidoreductase, alpha subunit: narG; nitrate reductase / nitrite oxidoreductase, beta subunit: narH; nitrate reductase gamma subunit: narI.
- D-Glucose 1-phosphate <=> D-Glucose 6-phosphate (R08639, EC 5.4.2.2). Catalysed by phosphomannomutase / phosphoglucomutase: pgm.
- Hexadecanoic acid <=> Palmitoyl-CoA. ATP + Hexadecanoic acid + CoA <=> AMP + Palmitoyl-CoA + Diphosphate (R01280, EC 6.2.1.3). Catalysed by long-chain-fatty-acid---CoA ligase: PanNE5_23780, rpfB (PanNE5_27160), PanNE5_31240, fadD (PanNE5_34320).
- Ubiquinone + NADH + H+ => Ubiquinol + NAD+. Ubiquinone + NADH + H+ + 4 H+ <=> Ubiquinol + NAD+ + 4 H+ (R11945, EC 7.1.1.2). Catalysed by NADH-quinone oxidoreductase subunit A: nuoA (PanNE5_42270); NADH-quinone oxidoreductase subunit B: nuoB1 (PanNE5_42260); NADH-quinone oxidoreductase subunit C: nuoC (PanNE5_42250); NADH-quinone oxidoreductase subunit D: nuoD (PanNE5_42240); NADH-quinone oxidoreductase subunit E: nuoE (PanNE5_42230); NADH-quinone oxidoreductase subunit F: nuoF (PanNE5_42220); NADH-quinone oxidoreductase subunit G: nuoG (PanNE5_42210); NADH-quinone oxidoreductase subunit H: nuoH (PanNE5_42200); NADH-quinone oxidoreductase subunit I: nuoI (PanNE5_42190); NADH-quinone oxidoreductase subunit J: nuoJ (PanNE5_42180); NADH-quinone oxidoreductase subunit K: nuoK (PanNE5_42170); NADH-quinone oxidoreductase subunit L: nuoL (PanNE5_42160); NADH-quinone oxidoreductase subunit M: nuoM (PanNE5_42150); NADH-quinone oxidoreductase subunit N: nuoN (PanNE5_42140).
- D-Ribose 5-phosphate <=> 5-Phospho-alpha-D-ribose 1-diphosphate. ATP + D-Ribose 5-phosphate <=> AMP + 5-Phospho-alpha-D-ribose 1-diphosphate (R01049, EC 2.7.6.1). Catalysed by ribose-phosphate pyrophosphokinase: prsA (PanNE5_08540), PanNE5_36500.
- Thiosulfate <=> Sulfate. Thiosulfate + 5 H2O + 8 Ferricytochrome c <=> 2 Sulfate + 8 Ferrocytochrome c + 10 H+ (R10151). Catalysed by L-cysteine S-thiosulfotransferase: PanNE5_16400; S-sulfosulfanyl-L-cysteine sulfohydrolase: soxB (PanNE5_16420); sulfane dehydrogenase subunit SoxC: soxC (PanNE5_16340); sulfur-oxidizing protein SoxY: soxY (PanNE5_16370); sulfur-oxidizing protein SoxZ: soxZ (PanNE5_16380); S-disulfanyl-L-cysteine oxidoreductase SoxD: PanNE5_16350.
- Hydrogen sulfide <=> Sulfur. Hydrogen sulfide + 2 Ferricytochrome c <=> Sulfur + 2 Ferrocytochrome c + 2 H+ (R09499, EC 1.8.2.3). Catalysed by sulfide dehydrogenase [flavocytochrome c] flavoprotein chain: fccB-2 (PanNE5_16290); cytochrome subunit of sulfide dehydrogenase: PanNE5_16280.
- 2-Oxoadipate <=> Glutaryl-CoA. 2-Oxoadipate + CoA + NAD+ <=> Glutaryl-CoA + CO2 + NADH + H+ (R01933, EC 1.2.1.-). Catalysed by dihydrolipoyl dehydrogenase: odhL, PanNE5_40870; 2-oxoglutarate dehydrogenase E2 component (dihydrolipoamide succinyltransferase): sucB.
- 3-Dehydroshikimate <=> 3,4-Dihydroxybenzoate. 3-Dehydroshikimate <=> 3,4-Dihydroxybenzoate + H2O (R01627, EC 4.2.1.118). Catalysed by 3-dehydroshikimate dehydratase: PanNE5_18920.
- Malonyl-[acyl-carrier protein] + Hexadecanoyl-[acp] <=> 3-Oxostearoyl-[acp]. Hexadecanoyl-[acp] + Malonyl-[acyl-carrier protein] <=> 3-Oxostearoyl-[acp] + Acyl-carrier protein + CO2 (R07762, EC 2.3.1.179, 2.3.1.41). Catalysed by 3-oxoacyl-[acyl-carrier-protein] synthase I: fabB, PanNE5_34710; 3-oxoacyl-[acyl-carrier-protein] synthase II: fabF, PanNE5_34680.
- 3-Oxostearoyl-[acp] <=> (3R)-3-Hydroxyoctadecanoyl-[acyl-carrier protein]. 3-Oxostearoyl-[acp] + NADPH + H+ <=> (3R)-3-Hydroxyoctadecanoyl-[acyl-carrier protein] + NADP+ (R07763, EC 1.1.1.100). Catalysed by 3-oxoacyl-[acyl-carrier protein] reductase: fabG_1, fabG_2, fabG_3, PanNE5_25190, PanNE5_34350, fabG_4.
- (3R)-3-Hydroxyoctadecanoyl-[acyl-carrier protein] <=> (2E)-Octadecenoyl-[acp]. (3R)-3-Hydroxyoctadecanoyl-[acyl-carrier protein] <=> (2E)-Octadecenoyl-[acp] + H2O (R07764, EC 2.3.1.-, 4.2.1.-). Catalysed by 3-hydroxyacyl-[acyl-carrier-protein] dehydratase: fabZ.
- Retinol <=> Retinal. Retinol + NAD+ <=> Retinal + NADH + H+ (R02124, EC 1.1.1.1). Catalysed by S-(hydroxymethyl)glutathione dehydrogenase / alcohol dehydrogenase: PanNE5_21790; alcohol dehydrogenase, propanol-preferring: PanNE5_36460.
- CoA <=> Acyl-carrier protein. CoA + Apo-[acyl-carrier protein] <=> Adenosine 3',5'-bisphosphate + Acyl-carrier protein (R01625, EC 2.7.8.7). Catalysed by holo-[acyl-carrier protein] synthase: PanNE5_22600.
- Acetyl-CoA <=> Malonyl-CoA. Malonyl-CoA <=> Acetyl-CoA + CO2 (R00233, EC 4.1.1.9). Catalysed by malonyl-CoA decarboxylase: PanNE5_02630.
- Acetoacetyl-CoA <=> Acetoacetate. Succinyl-CoA + Acetoacetate <=> Succinate + Acetoacetyl-CoA (R00410, EC 2.8.3.5). Catalysed by 3-oxoacid CoA-transferase subunit A: PanNE5_32820; 3-oxoacid CoA-transferase subunit B: PanNE5_32830.
- Acetoacetyl-CoA <=> (S)-3-Hydroxybutanoyl-CoA. (S)-3-Hydroxybutanoyl-CoA + NADP+ <=> Acetoacetyl-CoA + NADPH + H+ (R01976, EC 1.1.1.157). Catalysed by 3-hydroxybutyryl-CoA dehydrogenase: hbdA_1, hbdA_2, paaH.
- (R)-3-Hydroxybutanoyl-CoA <=> Poly-beta-hydroxybutyrate. n (R)-3-Hydroxybutanoyl-CoA <=> Poly-beta-hydroxybutyrate + n CoA (R04254, EC 2.3.1.304). Catalysed by poly[(R)-3-hydroxyalkanoate] polymerase subunit PhaC: phbC_1 (PanNE5_33750), phbC_2 (PanNE5_35520).
- Poly-beta-hydroxybutyrate <=> (R)-3-((R)-3-Hydroxybutanoyloxy)butanoate. Poly-beta-hydroxybutyrate + H2O <=> Poly[(R)-3-hydroxybutanoate]x + (R)-3-((R)-3-Hydroxybutanoyloxy)butanoate (R05118, EC 3.1.1.75). Catalysed by poly(3-hydroxybutyrate) depolymerase: PanNE5_42810.
- Crotonoyl-CoA <=> Butanoyl-CoA. Butanoyl-CoA + NAD+ <=> Crotonoyl-CoA + NADH + H+ (R01171, EC 1.3.1.44). Catalysed by enoyl-[acyl-carrier protein] reductase / trans-2-enoyl-CoA reductase (NAD+): fabV.
- 3-Oxopropanoate <=> beta-Alanine. L-Alanine + 3-Oxopropanoate <=> Pyruvate + beta-Alanine (R00907, EC 2.6.1.18). Catalysed by beta-alanine--pyruvate transaminase: PanNE5_10850.
- 3-Oxopropanoate <=> beta-Alanine. beta-Alanine + 2-Oxoglutarate <=> 3-Oxopropanoate + L-Glutamate (R00908, EC 2.6.1.19). Catalysed by 4-aminobutyrate aminotransferase: gabT.
- Propanoyl-CoA <=> Propanoyl phosphate. Propanoyl-CoA + Orthophosphate <=> Propanoyl phosphate + CoA (R00921, EC 2.3.1.8). Catalysed by phosphate acetyltransferase: PanNE5_07020.
- Methylmalonate <=> (R)-Methylmalonyl-CoA. Methylmalonate + CoA + ATP <=> (R)-Methylmalonyl-CoA + AMP + Diphosphate (R03383, EC 6.2.1.-). Catalysed by malonyl-CoA/methylmalonyl-CoA synthetase: PanNE5_02610.
- Propanoyl-CoA <=> 2-Methylacetoacetyl-CoA. Propanoyl-CoA + Acetyl-CoA <=> CoA + 2-Methylacetoacetyl-CoA (R00927, EC 2.3.1.16). Catalysed by acetyl-CoA acyltransferase: PanNE5_05990.
- 2,5-Dichloro-4-oxohex-2-enedioate <=> 2,5-Dichloro-carboxymethylenebut-2-en-4-olide. 2,5-Dichloro-carboxymethylenebut-2-en-4-olide + H2O <=> 2,5-Dichloro-4-oxohex-2-enedioate (R06835, EC 3.1.1.45). Catalysed by carboxymethylenebutenolidase: PanNE5_30220.
- L-Glutamate <=> L-Glutamine. L-Glutamine + H2O <=> L-Glutamate + Ammonia (R00256, EC 6.3.5.5). Catalysed by carbamoyl-phosphate synthase large subunit: carB; carbamoyl-phosphate synthase small subunit: carA.
- L-Glutamate <=> D-Glutamate (R00260, EC 5.1.1.3). Catalysed by glutamate racemase: murI (PanNE5_05060).
- 2-Oxoglutarate <=> L-Glutamate. 2 L-Glutamate + NADP+ <=> L-Glutamine + 2-Oxoglutarate + NADPH + H+ (R00114, EC 1.4.1.13). Catalysed by glutamate synthase (NADPH) large chain: gltB; glutamate synthase (NADPH) small chain: gltD.
- L-Glutamate <=> (S)-1-Pyrroline-5-carboxylate. (S)-1-Pyrroline-5-carboxylate + NAD+ + 2 H2O <=> L-Glutamate + NADH + H+ (R00707, EC 1.2.1.88). Catalysed by RHH-type transcriptional regulator, proline utilization regulon repressor / proline dehydrogenase / delta 1-pyrroline-5-carboxylate dehydrogenase: putA.
- 2-Oxoglutarate <=> L-Glutamate. L-Glutamate + NAD+ + H2O <=> 2-Oxoglutarate + Ammonia + NADH + H+ (R00243, EC 1.4.1.2, 1.4.1.3). Catalysed by glutamate dehydrogenase (NAD(P)+): gdhA; glutamate dehydrogenase: PanNE5_28720.
- Glycine + 2-Oxoglutarate <=> Glyoxylate + L-Glutamate. Glycine + H2O + Oxygen <=> Glyoxylate + Ammonia + Hydrogen peroxide (R00366, EC 1.4.3.3). Catalysed by D-amino-acid oxidase: aao (PanNE5_08900).
- Glyoxylate <=> 2-Hydroxy-3-oxopropanoate. 2 Glyoxylate <=> 2-Hydroxy-3-oxopropanoate + CO2 (R00013, EC 4.1.1.47). Catalysed by tartronate-semialdehyde synthase: gcl (PanNE5_39770).
- 2-Hydroxy-3-oxopropanoate <=> 2-Dehydro-3-deoxy-D-glucarate. 2-Hydroxy-3-oxopropanoate + Pyruvate <=> 2-Dehydro-3-deoxy-D-glucarate (R03277, EC 4.1.2.20). Catalysed by 2-dehydro-3-deoxyglucarate aldolase: PanNE5_18710.
- Glyoxylate <=> Glycolate. Glycolate + NADP+ <=> Glyoxylate + NADPH + H+ (R00465, EC 1.1.1.79). Catalysed by glyoxylate/hydroxypyruvate/2-ketogluconate reductase: PanNE5_22250.
- L-erythro-4-Hydroxyglutamate <=> L-1-Pyrroline-3-hydroxy-5-carboxylate. L-1-Pyrroline-3-hydroxy-5-carboxylate + NAD+ + 2 H2O <=> L-erythro-4-Hydroxyglutamate + NADH + H+ (R04444, EC 1.2.1.88). Catalysed by RHH-type transcriptional regulator, proline utilization regulon repressor / proline dehydrogenase / delta 1-pyrroline-5-carboxylate dehydrogenase: putA.
- L-erythro-4-Hydroxyglutamate <=> L-1-Pyrroline-3-hydroxy-5-carboxylate. L-1-Pyrroline-3-hydroxy-5-carboxylate + NADP+ + 2 H2O <=> L-erythro-4-Hydroxyglutamate + NADPH + H+ (R04445, EC 1.2.1.88). Catalysed by RHH-type transcriptional regulator, proline utilization regulon repressor / proline dehydrogenase / delta 1-pyrroline-5-carboxylate dehydrogenase: putA.
- L-erythro-4-Hydroxyglutamate <=> L-4-Hydroxyglutamate semialdehyde. L-erythro-4-Hydroxyglutamate + NADH + H+ <=> L-4-Hydroxyglutamate semialdehyde + NAD+ + H2O (R05051, EC 1.2.1.88). Catalysed by RHH-type transcriptional regulator, proline utilization regulon repressor / proline dehydrogenase / delta 1-pyrroline-5-carboxylate dehydrogenase: putA.
- (4R)-4-Hydroxy-2-oxoglutarate <=> L-erythro-4-Hydroxyglutamate. D-Aspartate + (4R)-4-Hydroxy-2-oxoglutarate <=> Oxaloacetate + L-erythro-4-Hydroxyglutamate (R05053, EC 2.6.1.21). Catalysed by D-alanine transaminase: PanNE5_09350.
- Glyoxylate <=> Glycolate. Glycolate + Acceptor <=> Glyoxylate + Reduced acceptor (R00476, EC 1.1.99.14). Catalysed by glycolate dehydrogenase FAD-linked subunit: glcD_1, glcD_2; glycolate dehydrogenase FAD-binding subunit: glcE_1, glcE_2; glycolate dehydrogenase iron-sulfur subunit: glcF.
- L-Serine + Glyoxylate <=> Glycine + Hydroxypyruvate. L-Serine + Pyruvate <=> Hydroxypyruvate + L-Alanine (R00585, EC 2.6.1.51). Catalysed by alanine-glyoxylate transaminase / serine-glyoxylate transaminase / serine-pyruvate transaminase: PanNE5_27380.
- Hydroxypyruvate <=> 2-Hydroxy-3-oxopropanoate (R01394, EC 5.3.1.22). Catalysed by hydroxypyruvate isomerase: hyi (PanNE5_39780).
- Glycine <=> L-2-Amino-3-oxobutanoic acid. Acetyl-CoA + Glycine <=> CoA + L-2-Amino-3-oxobutanoic acid (R00371, EC 2.3.1.29). Catalysed by glycine C-acetyltransferase: kbl (PanNE5_21010).
- Glycine <=> L-Threonine. L-Threonine <=> Glycine + Acetaldehyde (R00751, EC 4.1.2.48). Catalysed by threonine aldolase: ltaE (PanNE5_30080).
- L-Threonine <=> L-2-Amino-3-oxobutanoic acid. L-Threonine + NAD+ <=> L-2-Amino-3-oxobutanoic acid + NADH + H+ (R01465, EC 1.1.1.103). Catalysed by threonine 3-dehydrogenase: tdh (PanNE5_36390).
- D-Threonine <=> Glycine. D-Threonine <=> Glycine + Acetaldehyde (R08195, EC 4.1.2.42). Catalysed by D-threonine aldolase: PanNE5_27420.
- L-Aspartate <=> D-Aspartate (R00491, EC 5.1.1.13). Catalysed by aspartate racemase: PanNE5_28650.
- Pyruvate <=> (S)-Lactate. (S)-Lactate + 2 Ferricytochrome c <=> Pyruvate + 2 Ferrocytochrome c + 2 H+ (R00196, EC 1.1.2.3). Catalysed by L-lactate dehydrogenase (cytochrome): lldD_2 (PanNE5_27220).
- Acetate <=> Acetyl adenylate. ATP + Acetate <=> Diphosphate + Acetyl adenylate (R00316, EC 6.2.1.1). Catalysed by acetyl-CoA synthetase: PanNE5_00010, PanNE5_32080, PanNE5_33270.
- Acetyl adenylate <=> Acetyl-CoA. Acetyl adenylate + CoA <=> AMP + Acetyl-CoA (R00236, EC 6.2.1.1). Catalysed by acetyl-CoA synthetase: PanNE5_00010, PanNE5_32080, PanNE5_33270.
- Acetaldehyde <=> Acetate. Acetaldehyde + NAD+ + H2O <=> Acetate + NADH + H+ (R00710, EC 1.2.1.3). Catalysed by aldehyde dehydrogenase (NAD+): PanNE5_00890, PanNE5_01810, PanNE5_27970, PanNE5_37000, aldA.
- Acetaldehyde <=> Acetate. Acetaldehyde + NADP+ + H2O <=> Acetate + NADPH + H+ (R00711, EC 1.2.1.-). Catalysed by aldehyde dehydrogenase: exaC (PanNE5_18970).
- Phosphonoacetaldehyde <=> Phosphonoacetate. Phosphonoacetaldehyde + NAD+ + H2O <=> Phosphonoacetate + NADH + H+ (R04251, EC 1.2.1.-). Catalysed by phosphonoacetaldehyde dehydrogenase: PanNE5_08210.
- Phosphonoacetate <=> Acetate. Phosphonoacetate + H2O <=> Acetate + Orthophosphate (R00318, EC 3.11.1.2). Catalysed by phosphonoacetate hydrolase: PanNE5_08220.
- Pyruvate <=> (R)-Lactate. (R)-Lactate + 2 Ferricytochrome c <=> Pyruvate + 2 Ferrocytochrome c + 2 H+ (R00197, EC 1.1.2.4). Catalysed by D-lactate dehydrogenase (cytochrome): PanNE5_23330.
- Acetyl phosphate <=> Acetate. Acetyl phosphate + H2O <=> Acetate + Orthophosphate (R00317, EC 3.6.1.7). Catalysed by acylphosphatase: PanNE5_19060, PanNE5_34950.
- Pyruvate <=> Acetyl-CoA. Pyruvate + CoA + NAD+ <=> Acetyl-CoA + CO2 + NADH + H+ (R00209, EC 1.2.1.104). Catalysed by pyruvate dehydrogenase E1 component: aceE (PanNE5_40900); dihydrolipoyl dehydrogenase: odhL, PanNE5_40870; pyruvate dehydrogenase E2 component (dihydrolipoyllysine-residue acetyltransferase): aceF (PanNE5_40890).
- Pyruvate <=> L-Cysteine. L-Cysteine + H2O <=> Hydrogen sulfide + Pyruvate + Ammonia (R00782, EC 4.4.1.13). Catalysed by cysteine-S-conjugate beta-lyase: metC_1, PanNE5_13360, PanNE5_13440, metC_2.
- L-Cystine <=> Thiocysteine. L-Cystine + H2O <=> Pyruvate + Ammonia + Thiocysteine (R02408, EC 4.4.1.13). Catalysed by cysteine-S-conjugate beta-lyase: metC_1, PanNE5_13360, PanNE5_13440, metC_2.
- Pyruvate <=> D-Alanine. D-Alanine + 2-Oxoglutarate <=> Pyruvate + D-Glutamate (R01148, EC 2.6.1.21). Catalysed by D-alanine transaminase: PanNE5_09350.
- D-Alanine <=> D-Alanyl-D-alanine. ATP + 2 D-Alanine <=> ADP + Orthophosphate + D-Alanyl-D-alanine (R01150, EC 6.3.2.4). Catalysed by D-alanine-D-alanine ligase: ddlB (PanNE5_19800).
- Pyruvate <=> D-Alanine. D-Amino acid + Pyruvate <=> 2-Oxo acid + D-Alanine (R01344, EC 2.6.1.21). Catalysed by D-alanine transaminase: PanNE5_09350.
- Pyruvate <=> Mercaptopyruvate. Mercaptopyruvate + Thioredoxin <=> Hydrogen sulfide + Pyruvate + Thioredoxin disulfide (R03105, EC 2.8.1.2). Catalysed by thiosulfate/3-mercaptopyruvate sulfurtransferase: PanNE5_08090, PanNE5_30240.
- D-Cysteine <=> Pyruvate. D-Cysteine + H2O <=> Hydrogen sulfide + Ammonia + Pyruvate (R01874, EC 4.4.1.15). Catalysed by D-cysteine desulfhydrase: PanNE5_13460.
- L-Cysteine + [Enzyme]-cysteine <=> [Enzyme]-S-sulfanylcysteine. [Enzyme]-cysteine + L-Cysteine <=> [Enzyme]-S-sulfanylcysteine + L-Alanine (R07460, EC 2.8.1.7). Catalysed by cysteine desulfurase: iscS-1 (PanNE5_10550), iscS (PanNE5_42750).
- Sulfoacetaldehyde <=> Acetyl phosphate. Sulfoacetaldehyde + Orthophosphate <=> Acetyl phosphate + Sulfite (R05651, EC 2.3.3.15). Catalysed by sulfoacetaldehyde acetyltransferase: PanNE5_07010.
- Taurine <=> Sulfoacetaldehyde. Taurine + H2O + 2 Ferricytochrome c <=> Sulfoacetaldehyde + Ammonia + 2 Ferrocytochrome c + 2 H+ (R01685, EC 1.4.2.-). Catalysed by taurine dehydrogenase small subunit: PanNE5_07000; taurine dehydrogenase large subunit: tauD (PanNE5_06990).
- Phosphoenolpyruvate <=> Pyruvate. Nucleoside triphosphate + Pyruvate <=> NDP + Phosphoenolpyruvate (R02320, EC 2.7.1.40). Catalysed by pyruvate kinase: pyk.
- Oxaloacetate <=> L-Aspartate. L-Aspartate + H2O + Oxygen <=> Oxaloacetate + Ammonia + Hydrogen peroxide (R00357, EC 1.4.3.16). Catalysed by L-aspartate oxidase: nadB.
- 2-Oxoglutarate <=> Succinyl-CoA. 2-Oxoglutarate + CoA + NAD+ <=> Succinyl-CoA + CO2 + NADH + H+ (R08549, EC 1.2.1.105). Catalysed by 2-oxoglutarate dehydrogenase E1 component: sucA; dihydrolipoyl dehydrogenase: odhL, PanNE5_40870; 2-oxoglutarate dehydrogenase E2 component (dihydrolipoamide succinyltransferase): sucB.
- (3S)-Citramalyl-CoA <=> Itaconyl-CoA. (3S)-Citramalyl-CoA <=> Itaconyl-CoA + H2O (R02491, EC 4.2.1.56). Catalysed by itaconyl-CoA hydratase: PanNE5_31350.
- Succinate semialdehyde <=> 2,4-Dihydroxyhept-2-enedioate. Succinate semialdehyde + Pyruvate <=> 2,4-Dihydroxyhept-2-enedioate (R01647, EC 4.1.2.52). Catalysed by 4-hydroxy-2-oxoheptanedioate aldolase: PanNE5_17360.
- 2-Hydroxy-2,4-pentadienoate <=> 2-Hydroxy-6-oxonona-2,4-diene-1,9-dioate. 2-Hydroxy-2,4-pentadienoate + Succinate <=> 2-Hydroxy-6-oxonona-2,4-diene-1,9-dioate + H2O (R02603, EC 3.7.1.14). Catalysed by 2-hydroxy-6-oxonona-2,4-dienedioate hydrolase: mhpC_1, mhpC_2.
- 2-Methylpropanoyl-CoA <=> 2-Methylprop-2-enoyl-CoA. 2-Methylpropanoyl-CoA + Acceptor <=> 2-Methylprop-2-enoyl-CoA + Reduced acceptor (R02661, EC 1.3.8.7). Catalysed by acyl-CoA dehydrogenase: PanNE5_42070.
- 2-Methylprop-2-enoyl-CoA <=> (S)-3-Hydroxyisobutyryl-CoA. 2-Methylprop-2-enoyl-CoA + H2O <=> (S)-3-Hydroxyisobutyryl-CoA (R04224, EC 4.2.1.17). Catalysed by enoyl-CoA hydratase: paaF.
- (S)-3-Hydroxyisobutyrate <=> (S)-Methylmalonate semialdehyde. (S)-3-Hydroxyisobutyrate + NAD+ <=> (S)-Methylmalonate semialdehyde + NADH + H+ (R05066, EC 1.1.1.31). Catalysed by 3-hydroxyisobutyrate dehydrogenase: mmsB (PanNE5_21680), PanNE5_27960.
- (S)-Methylmalonate semialdehyde <=> Propanoyl-CoA. (S)-Methylmalonate semialdehyde + CoA + NAD+ <=> Propanoyl-CoA + CO2 + NADH + H+ (R00935, EC 1.2.1.27). Catalysed by malonate-semialdehyde dehydrogenase (acetylating) / methylmalonate-semialdehyde dehydrogenase: mmsA-1_1, mmsA-1_2, PanNE5_21670.
- (S)-Methylmalonate semialdehyde <=> Methylmalonate. (S)-Methylmalonate semialdehyde + NAD+ + H2O <=> Methylmalonate + NADH + H+ (R03869, EC 1.2.1.3). Catalysed by aldehyde dehydrogenase (NAD+): PanNE5_00890, PanNE5_01810, PanNE5_27970, PanNE5_37000, aldA.
- (S)-Methylmalonate semialdehyde <=> L-3-Aminoisobutanoate. L-Alanine + (S)-Methylmalonate semialdehyde <=> Pyruvate + L-3-Aminoisobutanoate (R04187, EC 2.6.1.18). Catalysed by beta-alanine--pyruvate transaminase: PanNE5_10850.
- D-Phenylalanine <=> Phenylpyruvate. D-Phenylalanine + H2O + Quinone <=> Phenylpyruvate + Ammonia + Hydroquinone (R01374, EC 1.4.5.1). Catalysed by D-amino-acid dehydrogenase: PanNE5_07470, PanNE5_28670, dadA_1 (PanNE5_34480), dadA_2 (PanNE5_43610).
- Phenylpyruvate <=> 2-Hydroxyphenylacetate. Phenylpyruvate + Oxygen <=> 2-Hydroxyphenylacetate + CO2 (R01372, EC 1.13.11.27). Catalysed by 4-hydroxyphenylpyruvate dioxygenase: PanNE5_07300.
- 2-Benzylmalic acid <=> 3-Benzylmalic acid (R10501, EC 4.2.1.-). Catalysed by 3-benzylmalate isomerase: PanNE5_10640.
- D-Phenylalanine <=> Phenylpyruvate. D-Phenylalanine + 2-Oxoglutarate <=> Phenylpyruvate + D-Glutamate (R01582, EC 2.6.1.21). Catalysed by D-alanine transaminase: PanNE5_09350.
- 2-Phenylacetamide <=> Phenylacetic acid. 2-Phenylacetamide + H2O <=> Phenylacetic acid + Ammonia (R02540, EC 3.5.1.4). Catalysed by amidase: amiE (PanNE5_12430), PanNE5_15770, PanNE5_27280.
- 2,5-Dihydroxybenzoate <=> Maleylpyruvate. 2,5-Dihydroxybenzoate + Oxygen <=> Maleylpyruvate (R02656, EC 1.13.11.4). Catalysed by gentisate 1,2-dioxygenase: gtdA (PanNE5_07690).
- 3-Fumarylpyruvate <=> Fumarate + Pyruvate. 3-Fumarylpyruvate + H2O <=> Fumarate + Pyruvate (R01085, EC 3.7.1.20). Catalysed by fumarylpyruvate hydrolase: PanNE5_07700, PanNE5_30910.
- L-Phenylalanine <=> 2-Phenylacetamide. L-Phenylalanine + Oxygen <=> 2-Phenylacetamide + CO2 (R00698, EC 1.11.1.21). Catalysed by catalase-peroxidase: katG (PanNE5_23030).
- L-Phenylalanine <=> L-Tyrosine. Tetrahydrobiopterin + L-Phenylalanine + Oxygen <=> Dihydrobiopterin + L-Tyrosine + H2O (R01795, EC 1.14.16.1). Catalysed by phenylalanine-4-hydroxylase: phhA (PanNE5_14520).
- Mandelonitrile <=> Prunasin. Prunasin + H2O <=> Mandelonitrile + D-Glucose (R02558, EC 3.2.1.21). Catalysed by beta-glucosidase: bglX (PanNE5_07150).
- Prunasin <=> Amygdalin. Prunasin + D-Glucose <=> Amygdalin + H2O (R02985, EC 3.2.1.21). Catalysed by beta-glucosidase: bglX.
- Quercetin <=> Isoquercitrin. Isoquercitrin + H2O <=> Quercetin + beta-D-Glucose (R13065, EC 3.2.1.21). Catalysed by beta-glucosidase: bglX.
- Feruloyl-CoA <=> 4-Hydroxy-3-methoxyphenyl-beta-hydroxypropanoyl-CoA. Feruloyl-CoA + H2O <=> 4-Hydroxy-3-methoxyphenyl-beta-hydroxypropanoyl-CoA (R05772, EC 4.1.2.61). Catalysed by feruloyl-CoA hydratase/lyase: PanNE5_04670.
- 4-Hydroxy-3-methoxyphenyl-beta-hydroxypropanoyl-CoA <=> 4-Hydroxy-3-methoxy-benzaldehyde. 4-Hydroxy-3-methoxyphenyl-beta-hydroxypropanoyl-CoA <=> 4-Hydroxy-3-methoxy-benzaldehyde + Acetyl-CoA (R05773, EC 4.1.2.61). Catalysed by feruloyl-CoA hydratase/lyase: PanNE5_04670.
- 4-Hydroxy-3-methoxy-benzaldehyde <=> Vanillate. 4-Hydroxy-3-methoxy-benzaldehyde + NAD+ + H2O <=> Vanillate + NADH + H+ (R05699, EC 1.2.1.67). Catalysed by vanillin dehydrogenase: PanNE5_04660.
- Ferulate <=> Feruloyl-CoA. Ferulate + CoA + ATP <=> Feruloyl-CoA + Products of ATP breakdown (R05744, EC 6.2.1.34). Catalysed by trans-feruloyl-CoA synthase: PanNE5_04650, PanNE5_35750.
- 4-Coumaryl alcohol <=> p-Hydroxyphenyl lignin (R04007, EC 1.11.1.21). Catalysed by catalase-peroxidase: katG.
- Coniferyl alcohol <=> Guaiacyl lignin (R02596, EC 1.11.1.21). Catalysed by catalase-peroxidase: katG.
- Sinapyl alcohol <=> Syringyl lignin (R03919, EC 1.11.1.21). Catalysed by catalase-peroxidase: katG.
- Itaconate <=> Itaconyl-CoA. ATP + Itaconate + CoA <=> ADP + Orthophosphate + Itaconyl-CoA (R02404, EC 6.2.1.5). Catalysed by succinyl-CoA synthetase alpha subunit: sucD; succinyl-CoA synthetase beta subunit: sucC.
- 2-Aminomuconate <=> gamma-Oxalocrotonate. 2-Aminomuconate + H2O <=> gamma-Oxalocrotonate + Ammonia (R03887, EC 3.5.99.5). Catalysed by 2-aminomuconate deaminase: PanNE5_28120.
- Glycerone phosphate <=> Methylglyoxal. Glycerone phosphate <=> Methylglyoxal + Orthophosphate (R01016, EC 4.2.3.3). Catalysed by methylglyoxal synthase: mgsA (PanNE5_25200).
- GTP <=> Guanosine 3'-diphosphate 5'-triphosphate. ATP + GTP <=> AMP + Guanosine 3'-diphosphate 5'-triphosphate (R00429, EC 2.7.6.5). Catalysed by GTP pyrophosphokinase: relA (PanNE5_32860); GTP diphosphokinase / guanosine-3',5'-bis(diphosphate) 3'-diphosphatase: PanNE5_32150.
- Guanosine 3'-diphosphate 5'-triphosphate <=> Guanosine 3',5'-bis(diphosphate). Guanosine 3'-diphosphate 5'-triphosphate + H2O <=> Guanosine 3',5'-bis(diphosphate) + Orthophosphate (R03409, EC 3.6.1.11, 3.6.1.40). Catalysed by exopolyphosphatase / guanosine-5'-triphosphate,3'-diphosphate pyrophosphatase: ppx (PanNE5_29290).
- Guanosine 3',5'-bis(diphosphate) <=> GDP. Guanosine 3',5'-bis(diphosphate) + H2O <=> GDP + Diphosphate (R00336, EC 3.1.7.2). Catalysed by GTP diphosphokinase / guanosine-3',5'-bis(diphosphate) 3'-diphosphatase: PanNE5_32150.
- GDP <=> GTP. GTP + Pyruvate <=> GDP + Phosphoenolpyruvate (R00430, EC 2.7.1.40). Catalysed by pyruvate kinase: pyk.
- Guanine <=> GMP. GMP + Diphosphate <=> Guanine + 5-Phospho-alpha-D-ribose 1-diphosphate (R01229, EC 2.4.2.8). Catalysed by hypoxanthine phosphoribosyltransferase: PanNE5_20050.
- Xanthine <=> Xanthosine 5'-phosphate. Xanthosine 5'-phosphate + Diphosphate <=> Xanthine + 5-Phospho-alpha-D-ribose 1-diphosphate (R02142, EC 2.4.2.8). Catalysed by hypoxanthine phosphoribosyltransferase: PanNE5_20050.
- Xanthosine 5'-phosphate <=> Xanthosine. Xanthosine 5'-phosphate + H2O <=> Xanthosine + Orthophosphate (R02719, EC 3.1.3.5). Catalysed by 5'-nucleotidase: PanNE5_06230; 5'/3'-nucleotidase: surE.
- Xanthosine <=> Xanthine. Xanthosine + Orthophosphate <=> Xanthine + alpha-D-Ribose 1-phosphate (R02297, EC 2.4.2.1). Catalysed by purine/pyrimidine-nucleoside phosphorylase: PanNE5_23840.
- dGTP <=> dGMP. dGTP + H2O <=> dGMP + Diphosphate (R01855, EC 3.6.1.-). Catalysed by XTP/dITP diphosphohydrolase: PanNE5_32100.
- dGTP <=> Deoxyguanosine. dGTP + H2O <=> Deoxyguanosine + Triphosphate (R01856, EC 3.1.5.1). Catalysed by dGTPase: PanNE5_17980.
- Deoxyguanosine <=> dGMP. dGMP + H2O <=> Deoxyguanosine + Orthophosphate (R01968, EC 3.1.3.5). Catalysed by 5'-nucleotidase: PanNE5_06230; 5'/3'-nucleotidase: surE.
- Dihydrofolate <=> Folate. Dihydrofolate + NAD+ <=> Folate + NADH + H+ (R02235, EC 1.5.1.3). Catalysed by dihydrofolate reductase: folA.
- Folate <=> Tetrahydrofolate. Tetrahydrofolate + 2 NAD+ <=> Folate + 2 NADH + 2 H+ (R00937, EC 1.5.1.3). Catalysed by dihydrofolate reductase: folA.
- Tetrahydrofolate <=> 10-Formyltetrahydrofolate. 10-Formyltetrahydrofolate + H2O <=> Formate + Tetrahydrofolate (R00944, EC 3.5.1.10). Catalysed by formyltetrahydrofolate deformylase: purU (PanNE5_08270).
- Folinic acid <=> 5,10-Methenyltetrahydrofolate. ATP + Folinic acid + H+ <=> ADP + Orthophosphate + 5,10-Methenyltetrahydrofolate (R02301, EC 6.3.3.2). Catalysed by 5-formyltetrahydrofolate cyclo-ligase: PanNE5_10800.
- Tetrahydrofolate <=> 10-Formyltetrahydrofolate. L-Methionyl-tRNA + 10-Formyltetrahydrofolate <=> Tetrahydrofolate + N-Formylmethionyl-tRNA (R03940, EC 2.1.2.9). Catalysed by methionyl-tRNA formyltransferase: fmt (PanNE5_12090), PanNE5_39630.
- Tetrahydrofolate <=> 5,10-Methenyltetrahydrofolate. 5'-Phosphoribosylglycinamide + 5,10-Methenyltetrahydrofolate + H2O <=> 5'-Phosphoribosyl-N-formylglycinamide + Tetrahydrofolate (R04326, EC 2.1.2.2). Catalysed by phosphoribosylglycinamide formyltransferase 1: purN.
- Folate <=> Tetrahydrofolate. Tetrahydrofolate + 2 NADP+ <=> Folate + 2 NADPH + 2 H+ (R00940, EC 1.5.1.3). Catalysed by dihydrofolate reductase: folA.
- Dihydrofolate <=> Folate. Dihydrofolate + NADP+ <=> Folate + NADPH + H+ (R02236, EC 1.5.1.3). Catalysed by dihydrofolate reductase: folA.
- L-Methionine <=> Methanethiol. O-Acetyl-L-homoserine + Methanethiol <=> L-Methionine + Acetate (R00651, EC 2.5.1.49). Catalysed by O-acetylhomoserine (thiol)-lyase: cysD (PanNE5_32720).
- Thiosulfate <=> Sulfite. Thiosulfate + Cyanide ion <=> Sulfite + Thiocyanate (R01931, EC 2.8.1.1). Catalysed by thiosulfate/3-mercaptopyruvate sulfurtransferase: PanNE5_08090, PanNE5_30240.
- Sulfite <=> Sulfate. Sulfite + H2O + 2 Ferricytochrome c <=> Sulfate + 2 Ferrocytochrome c + 2 H+ (R00528, EC 1.8.2.1). Catalysed by sulfite dehydrogenase (cytochrome) subunit B: PanNE5_16080; sulfite dehydrogenase (cytochrome) subunit A: PanNE5_16090.
- P1,P4-Bis(5'-adenosyl)tetraphosphate <=> ADP. P1,P4-Bis(5'-adenosyl)tetraphosphate + H2O <=> 2 ADP (R00125, EC 3.6.1.41). Catalysed by bis(5'-nucleosyl)-tetraphosphatase (symmetrical): apaH (PanNE5_21300).
- AMP <=> Adenine. AMP + H2O <=> Adenine + D-Ribose 5-phosphate (R00182, EC 3.2.2.4). Catalysed by AMP nucleosidase: amn (PanNE5_03960).
- AMP <=> Adenosine. ATP + Adenosine <=> ADP + AMP (R00185, EC 2.7.1.20). Catalysed by adenosine kinase: PanNE5_20160.
- Adenosine <=> Adenine. Adenosine + Orthophosphate <=> Adenine + alpha-D-Ribose 1-phosphate (R01561, EC 2.4.2.1). Catalysed by purine-nucleoside/S-methyl-5'-thioadenosine phosphorylase / adenosine deaminase: PanNE5_33730; purine/pyrimidine-nucleoside phosphorylase: PanNE5_23840.
- AMP <=> Adenine. AMP + Diphosphate <=> Adenine + 5-Phospho-alpha-D-ribose 1-diphosphate (R00190, EC 2.4.2.7). Catalysed by adenine phosphoribosyltransferase: apt (PanNE5_08350).
- 3',5'-Cyclic AMP <=> AMP. 3',5'-Cyclic AMP + H2O <=> AMP (R00191, EC 3.1.4.53). Catalysed by 3',5'-cyclic-AMP phosphodiesterase: cpdA (PanNE5_28200).
- dATP <=> dADP. dATP + Pyruvate <=> dADP + Phosphoenolpyruvate (R01138, EC 2.7.1.40). Catalysed by pyruvate kinase: pyk.
- dADP <=> dAMP. ATP + dAMP <=> ADP + dADP (R01547, EC 2.7.4.3). Catalysed by adenylate kinase: adk.
- dAMP <=> Deoxyadenosine. dAMP + H2O <=> Deoxyadenosine + Orthophosphate (R02088, EC 3.1.3.5). Catalysed by 5'-nucleotidase: PanNE5_06230; 5'/3'-nucleotidase: surE.
- Cob(I)yrinate a,c diamide <=> Adenosyl cobyrinate a,c diamide. Cob(I)yrinate a,c diamide + ATP <=> Adenosyl cobyrinate a,c diamide + Triphosphate (R05220, EC 2.5.1.17). Catalysed by cob(I)alamin adenosyltransferase: PanNE5_23340; cob(I)alamin adenosyltransferase: cobO.
- 1-(5'-Phosphoribosyl)-5-amino-4-imidazolecarboxamide <=> 5-Amino-4-imidazolecarboxyamide. 1-(5'-Phosphoribosyl)-5-amino-4-imidazolecarboxamide + Diphosphate <=> 5-Amino-4-imidazolecarboxyamide + 5-Phospho-alpha-D-ribose 1-diphosphate (R04378, EC 2.4.2.7). Catalysed by adenine phosphoribosyltransferase: apt.
- Hypoxanthine <=> Adenine. Adenine + H2O <=> Hypoxanthine + Ammonia (R01244, EC 3.5.4.2). Catalysed by adenine deaminase: add (PanNE5_28370).

The pathway described above: Metabolic pathways - Pandoraea sp. NE5
KEGG pathway pann01100
